PlantCoreMetabolism v1.3.0 (NAMlab/PlantEd): pentosephosphatepathway(partial)
Organism: an organism or community that the file does not name
9 reactions.

reaction | equation | compartment | EC | gene rule | PMID
RIBULP3EPIM_RXN_p_root: RIBULP3EPIM-RXN:ribulose phosphate 3-epimerase | RIBULOSE-5P <=> XYLULOSE-5-PHOSPHATE | plastid | 5.1.3.1 | - | -
1TRANSKETO_RXN_p_root: 1TRANSKETO-RXN:Transketolase | GAP + D-SEDOHEPTULOSE-7-P <=> XYLULOSE-5-PHOSPHATE + RIBOSE_5P | plastid | 2.2.1.1 | - | -
2TRANSKETO_RXN_p_root: 2TRANSKETO-RXN:Transketolase | XYLULOSE-5-PHOSPHATE + ERYTHROSE-4P <=> FRUCTOSE-6P + GAP | plastid | 2.2.1.1 | - | -
RIBULP3EPIM_RXN_p_stem: RIBULP3EPIM-RXN:ribulose phosphate 3-epimerase | RIBULOSE-5P <=> XYLULOSE-5-PHOSPHATE | plastid | 5.1.3.1 | - | -
1TRANSKETO_RXN_p_stem: 1TRANSKETO-RXN:Transketolase | D-SEDOHEPTULOSE-7-P + GAP <=> XYLULOSE-5-PHOSPHATE + RIBOSE_5P | plastid | 2.2.1.1 | - | -
2TRANSKETO_RXN_p_stem: 2TRANSKETO-RXN:Transketolase | XYLULOSE-5-PHOSPHATE + ERYTHROSE-4P <=> FRUCTOSE-6P + GAP | plastid | 2.2.1.1 | - | -
RIBULP3EPIM_RXN_p_leaf: RIBULP3EPIM-RXN:ribulose phosphate 3-epimerase | RIBULOSE-5P <=> XYLULOSE-5-PHOSPHATE | plastid | 5.1.3.1 | - | -
1TRANSKETO_RXN_p_leaf: 1TRANSKETO-RXN:Transketolase | D-SEDOHEPTULOSE-7-P + GAP <=> XYLULOSE-5-PHOSPHATE + RIBOSE_5P | plastid | 2.2.1.1 | - | -
2TRANSKETO_RXN_p_leaf: 2TRANSKETO-RXN:Transketolase | XYLULOSE-5-PHOSPHATE + ERYTHROSE-4P <=> FRUCTOSE-6P + GAP | plastid | 2.2.1.1 | - | -